One subsystem of KBase model GCF_000195855.1, a genome-scale metabolic model of Mycobacterium leprae TN: 3 reactions and 3 genes.
The model file names no subsystems; reactions are grouped by the subsystem or pathway that their identifiers have in BiGG, VMH, KEGG or MetaCyc, so a group may be only a fragment of its pathway.

1. 6-Carboxyhexanoyl-CoA:L-alanine C-carboxyhexanoyltransferase (decarboxylating), EC 2.3.1.47
   L-Alanine + H+ + Pimeloyl-CoA → CoA + CO2 + 8-Amino-7-oxononanoate  (cytosol)
   Genes: ML1217

2. S-Adenosyl-L-methionine:8-amino-7-oxononanoate aminotransferase, EC 2.6.1.62
   S-Adenosyl-L-methionine + 8-Amino-7-oxononanoate ⇌ 7-8-Diaminononanoate + S-Adenosyl-4-methylthio-2-oxobutanoate  (cytosol)
   Genes: ML1216

3. 7,8-Diaminononanoate:carbon-dioxide cyclo-ligase, EC 6.3.3.3
   ATP + CO2 + 7-8-Diaminononanoate → ADP + Phosphate + 3 H+ + Dethiobiotin  (cytosol)
   Genes: ML1218

Genes: ML1216, ML1218, ML1217

Subsystem: Biotin metabolism